A KEGG organism pathway
Organism: Pseudomonas rhodesiae (Prokaryotes > Bacteria > other Gammaproteobacteria > Pseudomonas) (part 2 of 2)
Genes are placed on KEGG's reference pathway by orthology. The organism may not use every step.

## Reaction sequence 15
(6) Precorrin 5 => Precorrin 6X. Precorrin 6X + Acetate + S-Adenosyl-L-homocysteine <=> Precorrin 5 + S-Adenosyl-L-methionine + H2O (R05219, EC 2.1.1.152). Catalysed by precorrin-6A synthase: HRH33_11580.
(7) Precorrin 6X => Precorrin 6Y. Precorrin 6Y + NADP+ <=> Precorrin 6X + NADPH + H+ (R05150, EC 1.3.1.54). Catalysed by precorrin-6A/cobalt-precorrin-6A reductase: HRH33_03860.
(8) Precorrin 6Y => Precorrin 8X. 2 S-Adenosyl-L-methionine + Precorrin 6Y <=> 2 S-Adenosyl-L-homocysteine + Precorrin 8X + CO2 (R05149, EC 2.1.1.132). Catalysed by precorrin-6B C5,15-methyltransferase / cobalt-precorrin-6B C5,C15-methyltransferase: cbiE (HRH33_03865).
(9) Precorrin 8X <=> Hydrogenobyrinate (R05177, EC 5.4.99.61). Catalysed by precorrin-8X/cobalt-precorrin-8 methylmutase: HRH33_03875.
(10) Hydrogenobyrinate => Hydrogenobyrinate a,c diamide. Hydrogenobyrinate + 2 L-Glutamine + 2 ATP + 2 H2O <=> Hydrogenobyrinate a,c diamide + 2 Orthophosphate + 2 L-Glutamate + 2 ADP (R05224, EC 6.3.5.9). Catalysed by cobyrinic acid a,c-diamide synthase: HRH33_19525.
(11) Hydrogenobyrinate a,c diamide => Cob(II)yrinate a,c diamide. Hydrogenobyrinate a,c diamide + Cobalt ion + ATP + H2O <=> Cob(II)yrinate a,c diamide + Orthophosphate + ADP + H+ (R05227, EC 6.6.1.2). Catalysed by cobaltochelatase CobN: cobN (HRH33_12190).

## Reaction sequence 16 (genes listed for only part of it)
(1) Uroporphyrinogen III => Precorrin 2. Reaction R03194 (cobA), as in step 1 of reaction sequence 15.
(2) Precorrin 2 => Sirohydrochlorin. Precorrin 2 + NAD+ <=> Sirohydrochlorin + NADH + H+ (R03947, EC 1.3.1.76). Catalysed by uroporphyrin-III C-methyltransferase / precorrin-2 dehydrogenase / sirohydrochlorin ferrochelatase: cobA.
(3) Sirohydrochlorin => Cobalt-sirohydrochlorin. Reaction R05807. No gene is listed for this step.
(4) Cobalt-sirohydrochlorin => Cobalt-factor III. Cobalt-sirohydrochlorin + S-Adenosyl-L-methionine <=> Cobalt-factor III + S-Adenosyl-L-homocysteine (R05808, EC 2.1.1.151). Catalysed by precorrin-2/cobalt-factor-2 C20-methyltransferase: HRH33_03880.
(5) Cobalt-factor III => Cobalt-precorrin 4. S-Adenosyl-L-methionine + Cobalt-factor III + Reduced acceptor <=> S-Adenosyl-L-homocysteine + Cobalt-precorrin 4 + Acceptor (R11580, EC 2.1.1.272). Catalysed by cobalt-precorrin 5A hydrolase / cobalt-factor III methyltransferase / precorrin-3B C17-methyltransferase: cobJ.
(6) Cobalt-precorrin 4 => Cobalt-precorrin 5A. Cobalt-precorrin 4 + S-Adenosyl-L-methionine <=> Cobalt-precorrin 5A + S-Adenosyl-L-homocysteine (R05810, EC 2.1.1.271). Catalysed by precorrin-4/cobalt-precorrin-4 C11-methyltransferase: cobM.
(7) Cobalt-precorrin 5A => Cobalt-precorrin 5B. Cobalt-precorrin 5A + H2O <=> Cobalt-precorrin 5B + Acetaldehyde (R07772, EC 3.7.1.12). Catalysed by cobalt-precorrin 5A hydrolase: HRH33_12170; cobalt-precorrin 5A hydrolase / cobalt-factor III methyltransferase / precorrin-3B C17-methyltransferase: cobJ.
(8) Cobalt-precorrin 5B => Cobalt-precorrin 6. Reaction R07773. No gene is listed for this step.
(9) Cobalt-precorrin 6 => Cobalt-dihydro-precorrin 6. Cobalt-precorrin 6 + NADH + H+ <=> Cobalt-dihydro-precorrin 6 + NAD+ (R05812, EC 1.3.1.106). Catalysed by precorrin-6A/cobalt-precorrin-6A reductase: HRH33_03860.
(10) Cobalt-dihydro-precorrin 6 => Cobalt-precorrin 7. Cobalt-dihydro-precorrin 6 + S-Adenosyl-L-methionine <=> Cobalt-precorrin 7 + S-Adenosyl-L-homocysteine + CO2 (R07774, EC 2.1.1.196). Catalysed by precorrin-6B C5,15-methyltransferase / cobalt-precorrin-6B C5,C15-methyltransferase: cbiE.
(11) Cobalt-precorrin 7 => Cobalt-precorrin 8. Cobalt-precorrin 7 + S-Adenosyl-L-methionine <=> Cobalt-precorrin 8 + S-Adenosyl-L-homocysteine (R07775, EC 2.1.1.289). Catalysed by precorrin-6B C5,15-methyltransferase / cobalt-precorrin-6B C5,C15-methyltransferase: cbiE.
(12) Cobalt-precorrin 8 <=> Cobyrinate (R05814, EC 5.4.99.60). Catalysed by precorrin-8X/cobalt-precorrin-8 methylmutase: HRH33_03875.
(13) Cobyrinate => Cob(II)yrinate a,c diamide. Cobyrinate + 2 L-Glutamine + 2 ATP + 2 H2O <=> Cob(II)yrinate a,c diamide + 2 L-Glutamate + 2 ADP + 2 Orthophosphate (R05815, EC 6.3.5.11). Catalysed by cobyrinic acid a,c-diamide synthase: HRH33_19525.

## Reaction sequence 17 (genes listed for only part of it)
(1) L-Glutamate => L-Glutamyl-tRNA(Glu). tRNA(Glu) + L-Glutamate + ATP <=> L-Glutamyl-tRNA(Glu) + Diphosphate + AMP (R05578, EC 6.1.1.17). Catalysed by glutamyl-tRNA synthetase: HRH33_18250.
(2) L-Glutamyl-tRNA(Glu) => (S)-4-Amino-5-oxopentanoate. L-Glutamyl-tRNA(Glu) + NADPH + H+ <=> (S)-4-Amino-5-oxopentanoate + tRNA(Glu) + NADP+ (R04109, EC 1.2.1.70). Catalysed by glutamyl-tRNA reductase: HRH33_04540.
(3) (S)-4-Amino-5-oxopentanoate => 5-Aminolevulinate. 5-Aminolevulinate <=> (S)-4-Amino-5-oxopentanoate (R02272, EC 5.4.3.8). Catalysed by glutamate-1-semialdehyde 2,1-aminomutase: hemL (HRH33_23535).
(4) 5-Aminolevulinate => Porphobilinogen. 2 5-Aminolevulinate <=> Porphobilinogen + 2 H2O (R00036, EC 4.2.1.24). Catalysed by porphobilinogen synthase: hemB (HRH33_10830), hemB (HRH33_26080).
(5) Porphobilinogen => Hydroxymethylbilane. 4 Porphobilinogen + H2O <=> Hydroxymethylbilane + 4 Ammonia (R00084, EC 2.5.1.61). Catalysed by hydroxymethylbilane synthase: hemC (HRH33_26180).
(6) Hydroxymethylbilane => Uroporphyrinogen III. Reaction R03165. No gene is listed for this step.
(7) Uroporphyrinogen III => Coproporphyrinogen III. Uroporphyrinogen III <=> Coproporphyrinogen III + 4 CO2 (R03197, EC 4.1.1.37). Catalysed by uroporphyrinogen decarboxylase: hemE (HRH33_03015).
(8) Coproporphyrinogen III => Protoporphyrinogen IX. Coproporphyrinogen III + Oxygen <=> Protoporphyrinogen IX + 2 CO2 + 2 H2O (R03220, EC 1.3.3.3). Catalysed by coproporphyrinogen III oxidase: hemF (HRH33_01010). Alternatively: Coproporphyrinogen III + 2 S-Adenosyl-L-methionine <=> Protoporphyrinogen IX + 2 CO2 + 2 L-Methionine + 2 5'-Deoxyadenosine (R06895, EC 1.3.98.3). Catalysed by oxygen-independent coproporphyrinogen III oxidase: HRH33_16100, hemN (HRH33_19900).
(9) Protoporphyrinogen IX => Protoporphyrin. Protoporphyrinogen IX + 3 Acceptor <=> Protoporphyrin + 3 Reduced acceptor (R12605, EC 1.3.99.-). Catalysed by protoporphyrinogen IX oxidase: hemJ (HRH33_24310).
(10) Protoporphyrin => Heme. Protoporphyrin + Fe2+ <=> Heme + 2 H+ (R00310, EC 4.98.1.1). Catalysed by protoporphyrin/coproporphyrin ferrochelatase: hemH (HRH33_04635).

## Reaction sequence 18 (genes listed for only part of it)
(1) Malonyl-[acyl-carrier protein] => Malonyl-[acp] methyl ester. S-Adenosyl-L-methionine + Malonyl-[acyl-carrier protein] <=> S-Adenosyl-L-homocysteine + Malonyl-[acp] methyl ester (R09543, EC 2.1.1.197). Catalysed by malonyl-CoA O-methyltransferase: bioC (HRH33_24635).
(2) Malonyl-[acp] methyl ester => 3-Ketoglutaryl-[acp] methyl ester. Malonyl-[acp] methyl ester + Malonyl-[acyl-carrier protein] <=> 3-Ketoglutaryl-[acp] methyl ester + CO2 + Acyl-carrier protein (R10115, EC 2.3.1.179, 2.3.1.41). Catalysed by 3-oxoacyl-[acyl-carrier-protein] synthase I: HRH33_03055, fabB (HRH33_09955); 3-oxoacyl-[acyl-carrier-protein] synthase II: HRH33_03040, fabF (HRH33_11090), fabF (HRH33_20540).
(3) 3-Ketoglutaryl-[acp] methyl ester => 3-Hydroxyglutaryl-[acp] methyl ester. 3-Ketoglutaryl-[acp] methyl ester + NADPH + H+ <=> 3-Hydroxyglutaryl-[acp] methyl ester + NADP+ (R10116, EC 1.1.1.100). Catalysed by 3-oxoacyl-[acyl-carrier protein] reductase: fabG (HRH33_03045), HRH33_04120, HRH33_06220, HRH33_06225, HRH33_10570, HRH33_15315, HRH33_18410, HRH33_20270, fabG (HRH33_20550).
(4) 3-Hydroxyglutaryl-[acp] methyl ester => Enoylglutaryl-[acp] methyl ester. 3-Hydroxyglutaryl-[acp] methyl ester <=> Enoylglutaryl-[acp] methyl ester + H2O (R10117, EC 4.2.1.59). Catalysed by 3-hydroxyacyl-[acyl-carrier-protein] dehydratase: fabZ (HRH33_07215).
(5) Enoylglutaryl-[acp] methyl ester => Glutaryl-[acp] methyl ester. Reaction R10118. No gene is listed for this step.
(6) Glutaryl-[acp] methyl ester => 3-Ketopimeloyl-[acp] methyl ester. Glutaryl-[acp] methyl ester + Malonyl-[acyl-carrier protein] <=> 3-Ketopimeloyl-[acp] methyl ester + CO2 + Acyl-carrier protein (R10119, EC 2.3.1.179, 2.3.1.41). Catalysed by 3-oxoacyl-[acyl-carrier-protein] synthase I: HRH33_03055, fabB; 3-oxoacyl-[acyl-carrier-protein] synthase II: HRH33_03040, fabF.
(7) 3-Ketopimeloyl-[acp] methyl ester => 3-Hydroxypimeloyl-[acp] methyl ester. 3-Ketopimeloyl-[acp] methyl ester + NADPH + H+ <=> 3-Hydroxypimeloyl-[acp] methyl ester + NADP+ (R10120, EC 1.1.1.100). Catalysed by 3-oxoacyl-[acyl-carrier protein] reductase: fabG, HRH33_04120, HRH33_06220, HRH33_06225, HRH33_10570, HRH33_15315, HRH33_18410, HRH33_20270.
(8) 3-Hydroxypimeloyl-[acp] methyl ester => Enoylpimeloyl-[acp] methyl ester. 3-Hydroxypimeloyl-[acp] methyl ester <=> Enoylpimeloyl-[acp] methyl ester + H2O (R10121, EC 4.2.1.59). Catalysed by 3-hydroxyacyl-[acyl-carrier-protein] dehydratase: fabZ.
(9) Enoylpimeloyl-[acp] methyl ester => Pimeloyl-[acyl-carrier protein] methyl ester. Reaction R10122. No gene is listed for this step.
(10) Pimeloyl-[acyl-carrier protein] methyl ester => Pimeloyl-[acyl-carrier protein]. Pimeloyl-[acyl-carrier protein] methyl ester + H2O <=> Pimeloyl-[acyl-carrier protein] + Methanol (R09725, EC 3.1.1.85). Catalysed by pimeloyl-[acyl-carrier protein] methyl ester esterase: HRH33_24640.

## Reaction sequence 19 (genes listed for only part of it)
(1) Sulfur-carrier protein => Adenylyl-[sulfur-carrier protein]. Reaction R07459. No gene is listed for this step.
(2) Adenylyl-[sulfur-carrier protein] => Thiocarboxy-[sulfur-carrier protein]. [Enzyme]-S-sulfanylcysteine + Adenylyl-[sulfur-carrier protein] + Reduced acceptor <=> AMP + Thiocarboxy-[sulfur-carrier protein] + [Enzyme]-cysteine + Acceptor (R07461, EC 2.8.1.4). Catalysed by tRNA uracil 4-sulfurtransferase: thiI (HRH33_02650).
(3) New starting compound: Glycine => Iminoglycine. Glycine + Oxygen <=> Iminoglycine + Hydrogen peroxide (R07463, EC 1.4.3.19). Catalysed by glycine oxidase: thiO (HRH33_04750).
(4) 1-Deoxy-D-xylulose 5-phosphate + Iminoglycine + Thiocarboxy-[sulfur-carrier protein] => 2-[(2R,5Z)-2-Carboxy-4-methylthiazol-5(2H)-ylidene]ethyl phosphate. 1-Deoxy-D-xylulose 5-phosphate + Iminoglycine + Thiocarboxy-[sulfur-carrier protein] <=> 2-[(2R,5Z)-2-Carboxy-4-methylthiazol-5(2H)-ylidene]ethyl phosphate + Sulfur-carrier protein + 2 H2O (R10247, EC 2.8.1.10). Catalysed by thiazole synthase: HRH33_25445.
(5) 2-[(2R,5Z)-2-Carboxy-4-methylthiazol-5(2H)-ylidene]ethyl phosphate => 2-(2-Carboxy-4-methylthiazol-5-yl)ethyl phosphate. Reaction R09977. No gene is listed for this step.
(6) New starting compound: Aminoimidazole ribotide => 4-Amino-2-methyl-5-(phosphooxymethyl)pyrimidine. Aminoimidazole ribotide + S-Adenosyl-L-methionine <=> 4-Amino-2-methyl-5-(phosphooxymethyl)pyrimidine + 5'-Deoxyadenosine + L-Methionine + Formate + CO (R03472, EC 4.1.99.17). Catalysed by phosphomethylpyrimidine synthase: thiC (HRH33_03365).
(7) 4-Amino-2-methyl-5-(phosphooxymethyl)pyrimidine => 4-Amino-5-hydroxymethyl-2-methylpyrimidine diphosphate. ATP + 4-Amino-2-methyl-5-(phosphooxymethyl)pyrimidine <=> ADP + 4-Amino-5-hydroxymethyl-2-methylpyrimidine diphosphate (R04509, EC 2.7.4.7). Catalysed by hydroxymethylpyrimidine/phosphomethylpyrimidine kinase: HRH33_23525.
(8) 4-Amino-5-hydroxymethyl-2-methylpyrimidine diphosphate + 2-(2-Carboxy-4-methylthiazol-5-yl)ethyl phosphate => Thiamin monophosphate. 4-Amino-5-hydroxymethyl-2-methylpyrimidine diphosphate + 2-(2-Carboxy-4-methylthiazol-5-yl)ethyl phosphate <=> Thiamin monophosphate + Diphosphate + CO2 (R10712, EC 2.5.1.3). Catalysed by thiamine-phosphate pyrophosphorylase: HRH33_23530.
(9) Thiamin monophosphate => Thiamin diphosphate. ATP + Thiamin monophosphate <=> ADP + Thiamin diphosphate (R00617, EC 2.7.4.16). Catalysed by thiamine-monophosphate kinase: thiL (HRH33_23855).

## Reaction sequence 20
(1) L-Glutamine => Carbamoyl phosphate. 2 ATP + L-Glutamine + HCO3- + H2O <=> 2 ADP + Orthophosphate + L-Glutamate + Carbamoyl phosphate (R00575, EC 6.3.5.5). Catalysed by carbamoyl-phosphate synthase large subunit: carB (HRH33_23000); carbamoyl-phosphate synthase small subunit: carA (HRH33_23005).
(2) Carbamoyl phosphate => N-Carbamoyl-L-aspartate. Carbamoyl phosphate + L-Aspartate <=> Orthophosphate + N-Carbamoyl-L-aspartate (R01397, EC 2.1.3.2). Catalysed by aspartate carbamoyltransferase catalytic subunit: HRH33_25370.
(3) N-Carbamoyl-L-aspartate => (S)-Dihydroorotate. (S)-Dihydroorotate + H2O <=> N-Carbamoyl-L-aspartate (R01993, EC 3.5.2.3). Catalysed by dihydroorotase: HRH33_00685, pyrC (HRH33_06615), HRH33_25375.
(4) (S)-Dihydroorotate => Orotate. (S)-Dihydroorotate + Quinone <=> Orotate + Hydroquinone (R01868, EC 1.3.5.2). Catalysed by dihydroorotate dehydrogenase: HRH33_20070.
(5) Orotate + 5-Phospho-alpha-D-ribose 1-diphosphate => Orotidine 5'-phosphate. Orotidine 5'-phosphate + Diphosphate <=> Orotate + 5-Phospho-alpha-D-ribose 1-diphosphate (R01870, EC 2.4.2.10). Catalysed by orotate phosphoribosyltransferase: pyrE (HRH33_00135).
(6) Orotidine 5'-phosphate => UMP. Orotidine 5'-phosphate <=> UMP + CO2 (R00965, EC 4.1.1.23). Catalysed by orotidine-5'-phosphate decarboxylase: pyrF (HRH33_10035).

## Reaction sequence 21 (genes listed for only part of it)
(1) L-Tryptophan => L-Formylkynurenine. L-Tryptophan + Oxygen <=> L-Formylkynurenine (R00678, EC 1.13.11.11). Catalysed by tryptophan 2,3-dioxygenase: kynA (HRH33_22650).
(2) L-Formylkynurenine => L-Kynurenine. L-Formylkynurenine + H2O <=> Formate + L-Kynurenine (R01959, EC 3.5.1.9). Catalysed by arylformamidase: kynB (HRH33_22655).
(3) L-Kynurenine => 3-Hydroxy-L-kynurenine. Reaction R01960. No gene is listed for this step.
(4) 3-Hydroxy-L-kynurenine => 3-Hydroxyanthranilate. 3-Hydroxy-L-kynurenine + H2O <=> 3-Hydroxyanthranilate + L-Alanine (R02668, EC 3.7.1.3). Catalysed by kynureninase: kynU (HRH33_22635).
(5) 3-Hydroxyanthranilate => 2-Amino-3-carboxymuconate semialdehyde. Reaction R02665. No gene is listed for this step.
(6) 2-Amino-3-carboxymuconate semialdehyde => Quinolinate. Quinolinate + H2O <=> 2-Amino-3-carboxymuconate semialdehyde (R04293). Non-enzymatic.
(7) Quinolinate => Nicotinate D-ribonucleotide. Reaction R03348 (HRH33_04870), as in step 3 of reaction sequence 8.
(8) Nicotinate D-ribonucleotide => Deamino-NAD+. Reaction R03005 (nadD), as in step 4 of reaction sequence 8.
(9) Deamino-NAD+ => NAD+. Reaction R00189 (nadE), as in step 5 of reaction sequence 8.

## Reaction sequence 22 (genes listed for only part of it)
(1) L-Valine <=> 3-Methyl-2-oxobutanoic acid. L-Valine + 2-Oxoglutarate <=> 3-Methyl-2-oxobutanoic acid + L-Glutamate (R01214, EC 2.6.1.42). Catalysed by branched-chain amino acid aminotransferase: HRH33_17535.
(2) 3-Methyl-2-oxobutanoic acid => 2-Dehydropantoate. 5,10-Methylenetetrahydrofolate + 3-Methyl-2-oxobutanoic acid + H2O <=> Tetrahydrofolate + 2-Dehydropantoate (R01226, EC 2.1.2.11). Catalysed by 3-methyl-2-oxobutanoate hydroxymethyltransferase: panB (HRH33_22860).
(3) 2-Dehydropantoate => (R)-Pantoate. (R)-Pantoate + NADP+ <=> 2-Dehydropantoate + NADPH + H+ (R02472, EC 1.1.1.169). Catalysed by 2-dehydropantoate 2-reductase: HRH33_09420, HRH33_21520.
(4) New starting compound: L-Aspartate => beta-Alanine. Reaction R00489. No gene is listed for this step.
(5) (R)-Pantoate + beta-Alanine => Pantothenate. ATP + (R)-Pantoate + beta-Alanine <=> AMP + Diphosphate + Pantothenate (R02473, EC 6.3.2.1). Catalysed by pantoate--beta-alanine ligase: HRH33_22865.

## Reaction sequence 23 (genes listed for only part of it)
(1) Tetrahydrofolate => 5,10-Methylenetetrahydrofolate. 5,10-Methylenetetrahydrofolate + Glycine + H2O <=> Tetrahydrofolate + L-Serine (R00945, EC 2.1.2.1). Catalysed by glycine hydroxymethyltransferase: HRH33_23225, HRH33_24805.
(2) 5,10-Methylenetetrahydrofolate <=> 5,10-Methenyltetrahydrofolate. 5,10-Methylenetetrahydrofolate + NADP+ <=> 5,10-Methenyltetrahydrofolate + NADPH (R01220, EC 1.5.1.5). Catalysed by methylenetetrahydrofolate dehydrogenase (NADP+) / methenyltetrahydrofolate cyclohydrolase: folD (HRH33_17250).
(3) 5,10-Methenyltetrahydrofolate <=> 10-Formyltetrahydrofolate. 5,10-Methenyltetrahydrofolate + H2O <=> 10-Formyltetrahydrofolate + H+ (R01655, EC 3.5.4.9). Catalysed by methylenetetrahydrofolate dehydrogenase (NADP+) / methenyltetrahydrofolate cyclohydrolase: folD.
(4) 10-Formyltetrahydrofolate => Tetrahydrofolate. Reaction R00943. No gene is listed for this step.

## Further reactions
- 1,4-Dihydroxy-2-naphthoyl-CoA => 1,4-Dihydroxy-2-naphthoate. 1,4-Dihydroxy-2-naphthoyl-CoA + H2O <=> 1,4-Dihydroxy-2-naphthoate + CoA (R07262, EC 3.1.2.28). Catalysed by 1,4-dihydroxy-2-naphthoyl-CoA hydrolase: HRH33_10000.
- Demethylmenaquinol => Menaquinol. Demethylmenaquinol + S-Adenosyl-L-methionine <=> Menaquinol + S-Adenosyl-L-homocysteine (R09736, EC 2.1.1.163). Catalysed by demethylmenaquinone methyltransferase / 2-methoxy-6-polyprenyl-1,4-benzoquinol methylase: ubiE.
- Coproporphyrin III => Fe-coproporphyrin III. Fe-coproporphyrin III + 2 H+ <=> Coproporphyrin III + Fe2+ (R11329, EC 4.99.1.9). Catalysed by protoporphyrin/coproporphyrin ferrochelatase: hemH.
- Sirohydrochlorin => Siroheme. Siroheme + 2 H+ <=> Fe2+ + Sirohydrochlorin (R02864, EC 4.99.1.4). Catalysed by uroporphyrin-III C-methyltransferase / precorrin-2 dehydrogenase / sirohydrochlorin ferrochelatase: cobA.
- D-Glucose 1-phosphate => UDP-glucose. UTP + D-Glucose 1-phosphate <=> Diphosphate + UDP-glucose (R00289, EC 2.7.7.9). Catalysed by UTP--glucose-1-phosphate uridylyltransferase: galU (HRH33_14260).
- UDP-glucose => UDP-glucuronate. UDP-glucose + H2O + 2 NAD+ <=> UDP-glucuronate + 2 NADH + 2 H+ (R00286, EC 1.1.1.22). Catalysed by UDPglucose 6-dehydrogenase: HRH33_14025.
- 8-Amino-7-(carboxyamino)nonanoate => Dethiobiotin. 8-Amino-7-(carboxyamino)nonanoate + ATP <=> Dethiobiotin + ADP + Orthophosphate (R12934, EC 6.3.3.3). Catalysed by dethiobiotin synthetase: bioD.
- Siroheme => 12,18-Didecarboxysiroheme. Siroheme <=> 12,18-Didecarboxysiroheme + 2 CO2 (R12000, EC 4.1.1.111). Catalysed by siroheme decarboxylase: HRH33_16065, HRH33_16070, HRH33_16075, HRH33_16080.
- Chorismate => 4-Amino-4-deoxychorismate. Chorismate + L-Glutamine <=> 4-Amino-4-deoxychorismate + L-Glutamate (R01716, EC 2.6.1.85). Catalysed by para-aminobenzoate synthetase component I: pabB (HRH33_20240).
- 4-Amino-4-deoxychorismate => 4-Aminobenzoate. 4-Amino-4-deoxychorismate <=> 4-Aminobenzoate + Pyruvate (R05553, EC 4.1.3.38). Catalysed by 4-amino-4-deoxychorismate lyase: pabC (HRH33_20535).
- Phylloquinone => Phylloquinol. Phylloquinone + NADH + H+ <=> Phylloquinol + NAD+ (R03816, EC 1.6.5.2). Catalysed by NAD(P)H dehydrogenase (quinone): HRH33_12670; NAD(P)H dehydrogenase (quinone): wrbA (HRH33_16535).
- Heme => Heme O. Heme + H2O + trans,trans-Farnesyl diphosphate <=> Heme O + Diphosphate (R07411, EC 2.5.1.141). Catalysed by heme o synthase: HRH33_01225, HRH33_22365.
- Heme O => Heme A. Heme O + H2O + 2 Acceptor <=> Heme A + 2 Reduced acceptor (R07412, EC 1.17.99.9). Catalysed by heme a synthase: HRH33_01220.
- GTP => 7,8-Dihydroneopterin 3'-triphosphate. GTP + H2O <=> 7,8-Dihydroneopterin 3'-triphosphate + Formate (R00424, EC 3.5.4.16). Catalysed by GTP cyclohydrolase IA: folE; GTP cyclohydrolase IB: HRH33_00660.
- 7,8-Dihydroneopterin 3'-triphosphate => 6-Pyruvoyltetrahydropterin. 7,8-Dihydroneopterin 3'-triphosphate <=> 6-Pyruvoyltetrahydropterin + Triphosphate (R04286, EC 4.2.3.12). Catalysed by 6-pyruvoyltetrahydropterin/6-carboxytetrahydropterin synthase: queD (HRH33_10675).
- 4-Methyl-5-(2-phosphooxyethyl)thiazole + 4-Amino-5-hydroxymethyl-2-methylpyrimidine diphosphate => Thiamin monophosphate. 4-Amino-5-hydroxymethyl-2-methylpyrimidine diphosphate + 4-Methyl-5-(2-phosphooxyethyl)thiazole <=> Diphosphate + Thiamin monophosphate (R03223, EC 2.5.1.3). Catalysed by thiamine-phosphate pyrophosphorylase: HRH33_23530.
- Menaquinone => Menaquinol. Menaquinone + H+ + NADH <=> Menaquinol + NAD+ (R02964, EC 1.6.5.2). Catalysed by NAD(P)H dehydrogenase (quinone): HRH33_12670; NAD(P)H dehydrogenase (quinone): wrbA.
- NAD+ => NADP+. ATP + NAD+ <=> ADP + NADP+ (R00104, EC 2.7.1.23). Catalysed by NAD+ kinase: HRH33_12210.
- Dihydrofolate <=> Folate. Dihydrofolate + NAD+ <=> Folate + NADH + H+ (R02235, EC 1.5.1.3). Catalysed by dihydrofolate reductase: HRH33_25575.
- Folate => Tetrahydrofolate. Tetrahydrofolate + 2 NAD+ <=> Folate + 2 NADH + 2 H+ (R00937, EC 1.5.1.3). Catalysed by dihydrofolate reductase: HRH33_25575.
- Tetrahydrofolate <=> THF-L-glutamate. ATP + Tetrahydrofolate + L-Glutamate <=> ADP + Orthophosphate + THF-L-glutamate (R00942, EC 6.3.2.17). Catalysed by dihydrofolate synthase / folylpolyglutamate synthase: folC.
- Folate => Tetrahydrofolate. Tetrahydrofolate + 2 NADP+ <=> Folate + 2 NADPH + 2 H+ (R00940, EC 1.5.1.3). Catalysed by dihydrofolate reductase: HRH33_25575.
- Dihydrofolate <=> Folate. Dihydrofolate + NADP+ <=> Folate + NADPH + H+ (R02236, EC 1.5.1.3). Catalysed by dihydrofolate reductase: HRH33_25575.
- 4-Amino-5-hydroxymethyl-2-methylpyrimidine => 4-Amino-2-methyl-5-(phosphooxymethyl)pyrimidine. ATP + 4-Amino-5-hydroxymethyl-2-methylpyrimidine <=> ADP + 4-Amino-2-methyl-5-(phosphooxymethyl)pyrimidine (R03471, EC 2.7.1.49). Catalysed by hydroxymethylpyrimidine/phosphomethylpyrimidine kinase: HRH33_23525.
- Enzyme N6-(dihydrolipoyl)lysine <=> Enzyme N6-(lipoyl)lysine. Enzyme N6-(dihydrolipoyl)lysine + NAD+ <=> Enzyme N6-(lipoyl)lysine + NADH + H+ (R07618, EC 1.8.1.4). Catalysed by dihydrolipoyl dehydrogenase: lpdA (HRH33_09890), lpdA (HRH33_17530).
- Pyridoxal <=> Pyridoxal phosphate. ATP + Pyridoxal <=> ADP + Pyridoxal phosphate (R00174, EC 2.7.1.35). Catalysed by pyridoxine kinase: pdxY (HRH33_00625).
- L-Methionine => S-Adenosyl-L-methionine. Orthophosphate + Diphosphate + S-Adenosyl-L-methionine <=> ATP + L-Methionine + H2O (R00177, EC 2.5.1.6). Catalysed by S-adenosylmethionine synthetase: HRH33_25140.
- Nicotinamide => Nicotinate. Nicotinamide + H2O <=> Nicotinate + Ammonia (R01268, EC 3.5.1.19). Catalysed by nicotinamidase/pyrazinamidase: HRH33_11695.
- Nicotinate => Nicotinate D-ribonucleotide. Nicotinate D-ribonucleotide + Diphosphate + ADP + Orthophosphate <=> Nicotinate + 5-Phospho-alpha-D-ribose 1-diphosphate + ATP + H2O + H+ (R01724, EC 6.3.4.21). Catalysed by nicotinate phosphoribosyltransferase: pncB (HRH33_03635), pncB (HRH33_11700).
- Cob(I)alamin => Cobamide coenzyme. ATP + Cob(I)alamin <=> Triphosphate + Cobamide coenzyme (R01492, EC 2.5.1.17). Catalysed by cob(I)alamin adenosyltransferase: HRH33_21530; cob(I)alamin adenosyltransferase: cobO.
- Pyridoxine <=> Pyridoxine phosphate. ATP + Pyridoxine <=> ADP + Pyridoxine phosphate (R01909, EC 2.7.1.35). Catalysed by pyridoxine kinase: pdxY.
- 3-(4-Hydroxyphenyl)pyruvate => Homogentisate. 3-(4-Hydroxyphenyl)pyruvate + Oxygen <=> Homogentisate + CO2 (R02521, EC 1.13.11.27). Catalysed by 4-hydroxyphenylpyruvate dioxygenase: hppD (HRH33_14210).
- L-Cysteine => [Enzyme]-S-sulfanylcysteine. [Enzyme]-cysteine + L-Cysteine <=> [Enzyme]-S-sulfanylcysteine + L-Alanine (R07460, EC 2.8.1.7). Catalysed by cysteine desulfurase: HRH33_10385, HRH33_22225.
- Reduced FMN => Dimethylbenzimidazole. Reduced FMN + Oxygen <=> Dimethylbenzimidazole + D-Erythrose 4-phosphate + H2O (R09083, EC 1.13.11.79). Catalysed by 5,6-dimethylbenzimidazole synthase: bluB (HRH33_19520).
- 7,8-Dihydrobiopterin => Tetrahydrobiopterin. Tetrahydrobiopterin + NADP+ <=> 7,8-Dihydrobiopterin + NADPH + H+ (R11765, EC 1.5.1.3). Catalysed by dihydrofolate reductase: HRH33_25575.
- THF-polyglutamate <=> THF-polyglutamate. ATP + THF-polyglutamate(n) + L-Glutamate <=> ADP + Orthophosphate + THF-polyglutamate(n+1) (R04241, EC 6.3.2.17). Catalysed by dihydrofolate synthase / folylpolyglutamate synthase: folC.

## Other genes on the map
- HRH33_15945: SCP2 sterol-binding domain-containing protein [K24843]

Name of this pathway: Biosynthesis of cofactors - Pseudomonas rhodesiae
KEGG pathway prx01240

## Modules complete in this genome
- Riboflavin biosynthesis, plants and bacteria, GTP => riboflavin/FMN/FAD (M00125)
- Tetrahydrofolate biosynthesis, GTP => THF (M00126)
- Adenine ribonucleotide biosynthesis, IMP => ADP,ATP (M00049)
- Pyrimidine ribonucleotide biosynthesis, UMP => UDP/UTP,CDP/CTP (M00052)
- NAD biosynthesis, aspartate => quinolinate => NAD (M00115)
- Ubiquinone biosynthesis, prokaryotes, chorismate (+ polyprenyl-PP) => ubiquinol (M00117)
- Glutathione biosynthesis, glutamate => glutathione (M00118)
- Coenzyme A biosynthesis, pantothenate => CoA (M00120)
- Cobalamin biosynthesis, cobyrinate a,c-diamide => cobalamin (M00122)
- Biotin biosynthesis, pimeloyl-ACP/CoA => biotin (M00123)
- Pyridoxal phosphate biosynthesis, erythrose-4P => pyridoxal-P (M00124)
- Lipoic acid biosynthesis, plants and bacteria, octanoyl-ACP => dihydrolipoyl-E2/H (M00881)
- Molybdenum cofactor biosynthesis, GTP => molybdenum cofactor (M00880)
- Ubiquinone biosynthesis, O2-independent, prokaryotes, chorismate (+ polyprenyl-PP) => ubiquinol (M00989)
